AGORA2 Desulfovibrio sp 6 1 46AFAA: Cell wall biosynthesis
Organism: Desulfovibrio sp 6 1 46AFAA
21 reactions and 20 genes.

- Acetyl-CoA + D-Glucosamine 1-phosphate => N-Acetyl-D-glucosamine 1-phosphate + CoA + H+ in the cytosol. glucosamine-1-phosphate N-acetyltransferase (EC 2.3.1.157), encoded by HMPREF1022_RS14820 and HMPREF1022_RS14820.
- Glycerol 3-phosphate + fa6coa,Iso-C16:0 CoA Isohexadecanoyl-CoA <=> 1-hexadecanoyl-sn-glycerol 3-phosphate + CoA in the cytosol. Hexadecanoyl(palmitoyl)-glycerol-3-phosphate O-acyltransferase, encoded by HMPREF1022_RS03120 and HMPREF1022_RS06790.
- D-Glucosamine 1-phosphate <=> D-Glucosamine 6-phosphate in the cytosol. phosphoglucosamine mutase (EC 5.4.2.10), encoded by HMPREF1022_RS05020.
- Glycerol 3-phosphate + Stearoyl-CoA (n-C18:0CoA) => 1-octadecanoyl-sn-glycerol 3-phosphate + CoA in the cytosol. Stearoyl-glycerol-3-phosphate O-acyltransferase, encoded by HMPREF1022_RS03120 and HMPREF1022_RS06790.
- Glycerol 3-phosphate + Tetradecanoyl-CoA (n-C14:0CoA) <=> 1-tetradecanoyl-sn-glycerol 3-phosphate + CoA in the cytosol. Tetradecanoyl-CoA(myristoyl)-glycerol-3-phosphate O-acyltransferase, encoded by HMPREF1022_RS03120 and HMPREF1022_RS06790.
- dTDP-4-dehydro-6-deoxy-alpha-D-glucose(2-) => dTDP-4-dehydro-6-deoxy-L-mannose(2-) in the cytosol. DTDP-4-Dehydrorhamnose 3, 5-Epimerase (EC 5.1.3.13), encoded by HMPREF1022_RS04105 or HMPREF1022_RS15345 or HMPREF1022_RS01050.
- Peptidoglycan polymer (n-1 subunits) + Prenol-45n teichoic acid-alanine substituted <=> glycerol teichoic acid (n=45), linked, D-ala substituted + Undecaprenyl phosphate in the cytosol. Teichoic acid D-alanine substituted export, encoded by unknown gene and HMPREF1022_RS04115.
- UDP-N-acetylmuramoyl-L-alanyl-gamma-D-glutamyl-L-lysyl-D-alanyl-D-alanine + Undecaprenyl phosphate => Undecaprenyl-diphospho-N-acetylmuramoyl-L-alanyl-gamma-D-glutamyl-L-lysyl-D-alanyl-D-alanine + UMP in the cytosol. phospho-N-acetylmuramoyl-pentapeptide-transferase (gamma-glutamate) (EC 2.7.8.13), encoded by HMPREF1022_RS00885.
- Undecaprenyl-diphospho-N-acetylmuramoyl-L-alanyl-gamma-D-glutamyl-L-lysyl-D-alanyl-D-alanine + UDP-N-acetyl-alpha-D-glucosamine(2-) => H+ + Undecaprenyl-diphospho-N-acetylmuramoyl-(N-acetylglucosamine)-L-alanyl-gamma-D-glutamyl-L-lysyl-D-alanyl-D-alanine + UDP in the cytosol. UDP-N-acetylglucosamine-N-acetylmuramyl-(pentapeptide)pyrophosphoryl-undecaprenol N-acetylglucosamine transferase (EC 2.4.1.227), encoded by HMPREF1022_RS00900.
- Undecaprenyl phosphate + UDP-N-acetylmuramoyl-L-alanyl-D-glutamyl-meso-2,6-diaminopimeloyl-D-alanyl-D-alanine => Undecaprenyl-diphospho-N-acetylmuramoyl-L-alanyl-D-glutamyl-meso-2,6-diaminopimeloyl-D-alanyl-D-alanine + UMP in the cytosol. phospho-N-acetylmuramoyl-pentapeptide-transferase (meso-2,6-diaminopimelate) (EC 2.7.8.13), encoded by HMPREF1022_RS00885.
- UDP-N-acetyl-alpha-D-glucosamine(2-) + Undecaprenyl-diphospho-N-acetylmuramoyl-L-alanyl-D-glutamyl-meso-2,6-diaminopimeloyl-D-alanyl-D-alanine => H+ + Undecaprenyl-diphospho-N-acetylmuramoyl-(N-acetylglucosamine)-L-ala-D-glu-meso-2,6-diaminopimeloyl-D-ala-D-ala + UDP in the cytosol. UDP-N-acetylglucosamine-N-acetylmuramyl-(pentapeptide)pyrophosphoryl-undecaprenol N-acetylglucosamine transferase (EC 2.4.1.227), encoded by HMPREF1022_RS00900.
- Peptidoglycan polymer (n-1 subunits) + H+ + Undecaprenyl-diphospho-N-acetylmuramoyl-(N-acetylglucosamine)-L-ala-D-glu-meso-2,6-diaminopimeloyl-D-ala-D-ala => Peptidoglycan polymer (n subunits) + CO2 + Undecaprenyl diphosphate in the cytosol. Peptidoglycan subunit synthesis, encoded by HMPREF1022_RS07620 or HMPREF1022_RS08710 or HMPREF1022_RS16810 or HMPREF1022_RS01095.
- H2O + Undecaprenyl diphosphate => H+ + phosphate + Undecaprenyl phosphate in the cytosol. undecaprenyl-diphosphatase (EC 3.6.1.27), encoded by HMPREF1022_RS01685.
- Peptidoglycan polymer (n-1 subunits) + Prenol-45n teichoic acid-glucose substituted <=> glycerol teichoic acid (n=45), linked, glucose substituted + Undecaprenyl phosphate in the cytosol. Teichoic acid glucose substituted export, encoded by unknown gene and HMPREF1022_RS04115.
- Peptidoglycan polymer (n-1 subunits) + Prenol-45n teichoic acid <=> glycerol teichoic acid (n=45), linked, unsubstituted + Undecaprenyl phosphate in the cytosol. Teichoic acid unsubstituted export, encoded by HMPREF1022_RS04115 and unknown gene.
- H+ + NADPH + UDP-N-acetyl-3-O-(1-carboxyvinyl)-D-glucosamine => NADP+ + UDP-N-acetylmuramate in the cytosol. UDP-N-acetylenolpyruvoylglucosamine reductase (EC 1.1.1.158), encoded by HMPREF1022_RS00910.
- L-alanine + ATP + UDP-N-acetylmuramate => ADP + H+ + phosphate + UDP-N-acetylmuramoyl-L-alanine in the cytosol. UDP-N-acetylmuramoyl-L-alanine synthetase (EC 6.3.2.8), encoded by HMPREF1022_RS00905.
- ATP + D-Glutamate + UDP-N-acetylmuramoyl-L-alanine => ADP + H+ + phosphate + UDP-N-acetylmuramoyl-L-alanyl-D-glutamate in the cytosol. UDP-N-acetylmuramoyl-L-alanyl-D-glutamate synthetase (EC 6.3.2.9), encoded by HMPREF1022_RS00890.
- meso-2,6-Diaminoheptanedioate + ATP + UDP-N-acetylmuramoyl-L-alanyl-D-glutamate => ADP + H+ + phosphate + UDP-N-acetylmuramoyl-L-alanyl-D-gamma-glutamyl-meso-2,6-diaminopimelate in the cytosol. UDP-N-acetylmuramoyl-L-alanyl-D-glutamyl-meso-2,6-diaminopimelate synthetase (EC 6.3.2.13), encoded by HMPREF1022_RS00875.
- D-Alanyl-D-alanine + ATP + UDP-N-acetylmuramoyl-L-alanyl-D-gamma-glutamyl-meso-2,6-diaminopimelate => ADP + H+ + phosphate + UDP-N-acetylmuramoyl-L-alanyl-D-glutamyl-meso-2,6-diaminopimeloyl-D-alanyl-D-alanine in the cytosol. UDP-N-acetylmuramoyl-L-alanyl-D-glutamyl-meso-2,6-diaminopimeloyl-D-alanyl-D-alanine synthetase (EC 6.3.2.15), no gene assigned.
- Farnesyl diphosphate + 8 Isopentenyl diphosphate => 8 Diphosphate + Undecaprenyl diphosphate in the cytosol. Undecaprenyl diphosphate synthase (EC 2.5.1.31), encoded by HMPREF1022_RS08445.

Genes: HMPREF1022_RS14820, HMPREF1022_RS03120, HMPREF1022_RS06790, HMPREF1022_RS00885, HMPREF1022_RS07620, HMPREF1022_RS08710, HMPREF1022_RS16810, HMPREF1022_RS01095, HMPREF1022_RS05020, HMPREF1022_RS04105, HMPREF1022_RS15345, HMPREF1022_RS01050, HMPREF1022_RS04115, HMPREF1022_RS00875, HMPREF1022_RS00900, HMPREF1022_RS00890, HMPREF1022_RS00905, HMPREF1022_RS00910, HMPREF1022_RS01685, HMPREF1022_RS08445